Cardiolipin Biosynthesis CL(13:0/i-13:0/22:0/24:0) (SMP0271539)

Organism: Mus musculus
Category: Metabolite Pathway / Metabolic

Summary
Cardiolipin (CL) is an important component of the inner mitochondrial membrane where it constitutes about 20% of the total lipid composition. It is essential for the optimal function of numerous enzymes that are involved in mitochondrial energy metabolism (Wikipedia). Cardiolipin biosynthesis occurs mainly in the mitochondria, but there also exists an alternative synthesis route for CDP-diacylglycerol that takes place in the endoplasmic reticulum. This second route may supplement this pathway. All membrane-localized enzymes are coloured dark green in the image. First, dihydroxyacetone phosphate (or glycerone phosphate) from glycolysis is used by the cytosolic enzyme glycerol-3-phosphate dehydrogenase [NAD(+)] to synthesize sn-glycerol 3-phosphate. Second, the mitochondrial outer membrane enzyme glycerol-3-phosphate acyltransferase esterifies an acyl-group to the sn-1 position of sn-glycerol 3-phosphate to form 1-acyl-sn-glycerol 3-phosphate (lysophosphatidic acid or LPA). Third, the enzyme 1-acyl-sn-glycerol-3-phosphate acyltransferase converts LPA into phosphatidic acid (PA or 1,2-diacyl-sn-glycerol 3-phosphate) by esterifying an acyl-group to the sn-2 position of the glycerol backbone. PA is then transferred to the inner mitochondrial membrane to continue cardiolipin synthesis. Fourth, magnesium-dependent phosphatidate cytidylyltransferase catalyzes the conversion of PA into CDP-diacylglycerol. Fifth, CDP-diacylglycerol--glycerol-3-phosphate 3-phosphatidyltransferase synthesizes phosphatidylglycerophosphate (PGP). Sixth, phosphatidylglycerophosphatase and protein-tyrosine phosphatase dephosphorylates PGP to form phosphatidylglycerol (PG). Last, cardiolipin synthase catalyzes the synthesis of cardiolipin by transferring a phosphatidyl group from a second CDP-diacylglycerol to PG. It requires a divalent metal cation cofactor.

References
PMID 3027100, PMID 3755721, PMID 3015943, PMID 1721057, PMID 16682971, PMID 16141072